Nucleotide sugar metabolism in Campylobacter coli 1948
Subsystem of AGORA2 Campylobacter coli 1948, a genome-scale metabolic model of Campylobacter coli 1948, version 2.01. It holds 6 reactions and 10 genes.

1. GTP:alpha-D-glucose-1-phosphate guanylyltransferase
   D-Glucose 1-phosphate + GTP + H+ => GDP-glucose + Diphosphate  (cytosol)
   Genes: CCO61_RS00375 or WP_002780354.1

2. CDP-3,6-dideoxy-D-glucose 2-epimerase
   CDP-3,6-dideoxy-D-glucose <=> CDP-3,6-dideoxy-D-mannose  (cytosol)
   Genes: CCO61_RS04915 or WP_032599544.1

3. ADP:glucose-1-phosphate adenylyltransferase
   ADP + D-Glucose 1-phosphate + H+ <=> ADP alpha-D-glucoside(2-) + phosphate  (cytosol)
   Genes: WP_002789756.1

4. Glucose-1-Phosphate Thymidylyltransferase, EC 2.7.7.24
   dTTP + D-Glucose 1-phosphate + H+ => dTDP-glucose(2-) + Diphosphate  (cytosol)
   Genes: CCO61_RS03595 or WP_002782985.1

5. DTDPglucose 4, 6-Dehydratase, EC 4.2.1.46
   dTDP-glucose(2-) => dTDP-4-dehydro-6-deoxy-alpha-D-glucose(2-) + H2O  (cytosol)
   Genes: CCO61_RS03590 or WP_002820237.1

6. UDP-4-amino-4-deoxy-L-arabinose--oxoglutarate aminotransferase
   L-glutamate + UDP-4-ketopentose <=> 2-Oxoglutarate + UDP-4-amino-4-deoxy-L-arabinose  (cytosol)
   Genes: WP_004292110.1

Genes: CCO61_RS00375, WP_002780354.1, CCO61_RS04915, WP_032599544.1, WP_002789756.1, CCO61_RS03595, WP_002782985.1, WP_004292110.1, CCO61_RS03590, WP_002820237.1